beta-Alanine Metabolism (SMP0437668)

Organism: Prevotella shahii DSM 15611 = JCM 12083
Category: Metabolite Pathway / Metabolic
Propagated by homology from SMP0000915

Description
Beta-Alanine metabolism starts as a product of aspartate metabolism. Aspartate is decarboxylated by aspartate 1-decarboxylase, releasing carbon dioxide and beta-alanine. Beta-Alanine is then metabolized through a pantothenate synthease resulting in pantothenic acid. Pantothenic acid then undergoes phosphorylation through an ATP-driven pantothenate kinase, resulting in D-4-phosphopantothenate. Pantothenate, vitamin B5, is a precursor for synthesis of 4'-phosphopantetheine moiety of coenzyme A and acyl carrier protein. Plants and microorganisms can synthesize pantothenate de novo, but animals must obtain it from diet. Enzymes of beta-alanine metabolism are targets for anti-microbial drugs.